bin_002 (David-Lee86/min-com-choc): L-histidine biosynthesis
Organism: an organism or community that the file does not name
10 reactions and 8 genes.

1. 5-Amino-2-oxopentanoate:2-oxoglutarate aminotransferase (HISTAMINOTRANS-RXN)
   L-histidinol phosphate + 2-oxoglutarate <-> 3-(imidazol-4-yl)-2-oxopropyl phosphate + L-glutamate  (cytosol)
   Genes: bin_002_contig24_185406_186359_+

2. Phosphoribosyl-ATP pyrophosphohydrolase (HISTPRATPHYD-RXN)
   1-(5-phospho-β-D-ribosyl)-ATP + H2O -> 1-(5-phospho-β-D-ribosyl)-AMP + diphosphate + H+  (cytosol)
   Genes: (bin_002_contig24_185074_185394_+) or (bin_002_contig24_184607_184933_+)

3. 1-(5-phospho-D-ribosyl)-AMP 1,6-hydrolase (HISTCYCLOHYD-RXN)
   1-(5-phospho-β-D-ribosyl)-AMP + H2O -> 1-(5-phospho-β-D-ribosyl)-5-[(5-phosphoribosylamino)methylideneamino]imidazole-4-carboxamide  (cytosol)
   Genes: bin_002_contig24_184607_184933_+

4. N-(5'-Phospho-D-ribosylformimino)-5-amino-1- (PRIBFAICARPISOM-RXN)
   1-(5-phospho-β-D-ribosyl)-5-[(5-phosphoribosylamino)methylideneamino]imidazole-4-carboxamide -> phosphoribulosylformimino-AICAR-phosphate  (cytosol)
   Genes: bin_002_contig24_183139_183858_+

5. imidazoleglycerol-phosphate synthase (GLUTAMIDOTRANS-RXN)
   phosphoribulosylformimino-AICAR-phosphate + L-glutamine -> H+ + L-glutamate + D-erythro-1-(imidazol-4-yl)-glycerol 3-phosphate + 5-amino-1-(5-phospho-D-ribosyl)imidazole-4-carboxamide  (cytosol)
   Genes: bin_002_contig24_183852_184610_+

6. D-erythro-1-(Imidazol-4-yl)glycerol 3-phosphate hydro-lyase (IMIDPHOSDEHYD-RXN)
   D-erythro-1-(imidazol-4-yl)-glycerol 3-phosphate -> 3-(imidazol-4-yl)-2-oxopropyl phosphate + H2O  (cytosol)
   Genes: bin_002_contig24_181941_182531_+

7. L-Histidinol-phosphate phosphohydrolase (HISTIDPHOS-RXN)
   L-histidinol phosphate + H2O -> histidinol + phosphate  (cytosol)
   Genes: bin_002_contig24_177486_178322_+

8. L-Histidinol:NAD+ oxidoreductase (HISTOLDEHYD-RXN)
   histidinol + NAD+ <-> H+ + histidinal + NADH  (cytosol)

9. L-Histidinal:NAD+ oxidoreductase (HISTALDEHYD-RXN)
   histidinal + NAD+ + H2O -> 2 H+ + L-histidine + NADH  (cytosol)

10. 1-(5-Phospho-D-ribosyl)-ATP:pyrophosphate phosphoribosyl-transferase (ATPPHOSPHORIBOSYLTRANS-RXN)
   1-(5-phospho-β-D-ribosyl)-ATP + diphosphate <-> ATP + 5-phospho-α-D-ribose 1-diphosphate  (cytosol)
   Genes: bin_002_contig24_179932_180588_+